Metabolic pathways - Deinococcus proteolyticus (part 4 of 6)
KEGG pathway dpt01100
Organism: Deinococcus proteolyticus (Prokaryotes > Bacteria > Deinococcota > Deinococcus)
Projected from a reference pathway through KEGG orthologs, so not all of it need apply to this organism.

## Homoprotocatechuate degradation, homoprotocatechuate => 2-oxohept-3-enedioate (module M00533, partly present)
(2) 2-Hydroxy-5-carboxymethylmuconate semialdehyde <=> 5-Carboxymethyl-2-hydroxymuconate. 2-Hydroxy-5-carboxymethylmuconate semialdehyde + NAD+ + H2O <=> 5-Carboxymethyl-2-hydroxymuconate + NADH + H+ (R04418, EC 1.2.1.60). Catalysed by 5-carboxymethyl-2-hydroxymuconic-semialdehyde dehydrogenase: Deipr_2622.
(3) 5-Carboxymethyl-2-hydroxymuconate <=> 5-Carboxy-2-oxohept-3-enedioate (R04379, EC 5.3.3.10). Catalysed by 5-carboxymethyl-2-hydroxymuconate isomerase: Deipr_2616.
(4) 5-Carboxy-2-oxohept-3-enedioate <=> 2-Hydroxyhepta-2,4-dienedioate. 5-Carboxy-2-oxohept-3-enedioate <=> 2-Hydroxyhepta-2,4-dienedioate + CO2 (R04380, EC 4.1.1.68). Catalysed by 5-oxopent-3-ene-1,2,5-tricarboxylate decarboxylase / 2-hydroxyhepta-2,4-diene-1,7-dioate isomerase: Deipr_2617.
(5) 2-Hydroxyhepta-2,4-dienedioate <=> 2-Oxohept-3-enedioate. 2-Oxohept-3-enedioate <=> 2-Hydroxyhepta-2,4-dienedioate (R04134, EC 5.3.3.-). Catalysed by 5-oxopent-3-ene-1,2,5-tricarboxylate decarboxylase / 2-hydroxyhepta-2,4-diene-1,7-dioate isomerase: Deipr_2617.

## Phenylalanine biosynthesis, chorismate => phenylpyruvate => phenylalanine (module M00024, partly present)
(1) Chorismate <=> Prephenate (R01715, EC 5.4.99.5). Catalysed by 3-deoxy-7-phosphoheptulonate synthase / chorismate mutase: Deipr_0171; chorismate mutase / prephenate dehydratase: Deipr_0356; chorismate mutase / prephenate dehydrogenase: Deipr_0355.
(2) Prephenate <=> Phenylpyruvate. Prephenate <=> Phenylpyruvate + H2O + CO2 (R01373, EC 4.2.1.51). Catalysed by chorismate mutase / prephenate dehydratase: Deipr_0356.
(3) Phenylpyruvate <=> L-Phenylalanine. L-Phenylalanine + 2-Oxoglutarate <=> Phenylpyruvate + L-Glutamate (R00694, EC 2.6.1.9). Catalysed by histidinol-phosphate aminotransferase: Deipr_1702, Deipr_1725.

## Tyrosine biosynthesis, chorismate => HPP => tyrosine (module M00025, partly present)
(1) Chorismate <=> Prephenate. Reaction R01715 (Deipr_0171, Deipr_0356, Deipr_0355), as in step 1 of module M00024.
(2) Prephenate <=> 3-(4-Hydroxyphenyl)pyruvate. Prephenate + NAD+ <=> 3-(4-Hydroxyphenyl)pyruvate + CO2 + NADH + H+ (R01728, EC 1.3.1.12). Catalysed by chorismate mutase / prephenate dehydrogenase: Deipr_0355.
(3) 3-(4-Hydroxyphenyl)pyruvate <=> L-Tyrosine. L-Tyrosine + 2-Oxoglutarate <=> 3-(4-Hydroxyphenyl)pyruvate + L-Glutamate (R00734, EC 2.6.1.9). Catalysed by histidinol-phosphate aminotransferase: Deipr_1702, Deipr_1725.

## C10-C20 isoprenoid biosynthesis, bacteria (module M00364, partly present)
(1) Dimethylallyl diphosphate + Isopentenyl diphosphate <=> Geranyl diphosphate. Dimethylallyl diphosphate + Isopentenyl diphosphate <=> Diphosphate + Geranyl diphosphate (R01658, EC 2.5.1.1). Catalysed by geranylgeranyl diphosphate synthase, type II: Deipr_1010.
(2) Geranyl diphosphate + Isopentenyl diphosphate <=> trans,trans-Farnesyl diphosphate. Geranyl diphosphate + Isopentenyl diphosphate <=> Diphosphate + trans,trans-Farnesyl diphosphate (R02003, EC 2.5.1.10). Catalysed by geranylgeranyl diphosphate synthase, type II: Deipr_1010.
(3) trans,trans-Farnesyl diphosphate + Isopentenyl diphosphate <=> Geranylgeranyl diphosphate. trans,trans-Farnesyl diphosphate + Isopentenyl diphosphate <=> Diphosphate + Geranylgeranyl diphosphate (R02061, EC 2.5.1.29). Catalysed by geranylgeranyl diphosphate synthase, type II: Deipr_1010.

## Histidine degradation, histidine => N-formiminoglutamate => glutamate (module M00045, partly present)
(1) L-Histidine <=> Urocanate. L-Histidine <=> Urocanate + Ammonia (R01168, EC 4.3.1.3). Catalysed by histidine ammonia-lyase: Deipr_2121.
(2) Urocanate <=> 4-Imidazolone-5-propanoate. 4-Imidazolone-5-propanoate <=> Urocanate + H2O (R02914, EC 4.2.1.49). Catalysed by urocanate hydratase: Deipr_2125.
(3) 4-Imidazolone-5-propanoate <=> N-Formimino-L-glutamate. 4-Imidazolone-5-propanoate + H2O <=> N-Formimino-L-glutamate (R02288, EC 3.5.2.7). Catalysed by imidazolonepropionase: Deipr_2122.
(4) N-Formimino-L-glutamate <=> N-Formyl-L-glutamate. Reaction R02286. No gene is listed for this step.
(5) N-Formyl-L-glutamate <=> L-Glutamate. Reaction R00525. No gene is listed for this step.

## Isoleucine biosynthesis, pyruvate => 2-oxobutanoate (module M00535, partly present)
(1) Pyruvate <=> (R)-2-Methylmalate. Reaction R07399. No gene is listed for this step.
(2) (R)-2-Methylmalate <=> 2-Methylmaleate. (R)-2-Methylmalate <=> 2-Methylmaleate + H2O (R03896, EC 4.2.1.35). Catalysed by 3-isopropylmalate/(R)-2-methylmalate dehydratase large subunit: Deipr_0565; 3-isopropylmalate/(R)-2-methylmalate dehydratase small subunit: Deipr_0566.
(3) 2-Methylmaleate <=> D-erythro-3-Methylmalate. 2-Methylmaleate + H2O <=> D-erythro-3-Methylmalate (R03898, EC 4.2.1.35). Catalysed by 3-isopropylmalate/(R)-2-methylmalate dehydratase large subunit: Deipr_0565; 3-isopropylmalate/(R)-2-methylmalate dehydratase small subunit: Deipr_0566.
(4) D-erythro-3-Methylmalate <=> 2-Oxobutanoate. 2-Oxobutanoate + CO2 + NADH + H+ <=> D-erythro-3-Methylmalate + NAD+ (R00994, EC 1.1.1.85). Catalysed by 3-isopropylmalate dehydrogenase: Deipr_0567.

## Guanine ribonucleotide degradation, GMP => Urate (module M00959, partly present)
(1) GMP <=> Guanosine. GMP + H2O <=> Guanosine + Orthophosphate (R01227, EC 3.1.3.5). Catalysed by 5'-nucleotidase: Deipr_2111; 5'/3'-nucleotidase: Deipr_0509; 5'-nucleotidase / UDP-sugar diphosphatase: Deipr_2208.
(2) Guanosine <=> Guanine. Guanosine + Orthophosphate <=> Guanine + alpha-D-Ribose 1-phosphate (R02147, EC 2.4.2.1). Catalysed by purine-nucleoside phosphorylase: Deipr_1190; purine-nucleoside/S-methyl-5'-thioadenosine phosphorylase / adenosine deaminase: Deipr_1316.
(3) Guanine <=> Xanthine. Reaction R01676. No gene is listed for this step.
(4) Xanthine <=> Urate. Reaction R02103 (Deipr_2150, Deipr_2594, Deipr_2151, Deipr_2595, Deipr_2152, Deipr_2596), as in step 7 of module M00958.

## Thiamine salvage pathway, HMP/HET => TMP (module M00899, partly present)
(1) 5-(2-Hydroxyethyl)-4-methylthiazole <=> 4-Methyl-5-(2-phosphooxyethyl)thiazole. Reaction R04448. No gene is listed for this step.
(2) New starting compound: 4-Amino-5-hydroxymethyl-2-methylpyrimidine <=> 4-Amino-2-methyl-5-(phosphooxymethyl)pyrimidine. ATP + 4-Amino-5-hydroxymethyl-2-methylpyrimidine <=> ADP + 4-Amino-2-methyl-5-(phosphooxymethyl)pyrimidine (R03471, EC 2.7.1.49). Catalysed by hydroxymethylpyrimidine/phosphomethylpyrimidine kinase: Deipr_2072.
(3) 4-Amino-2-methyl-5-(phosphooxymethyl)pyrimidine <=> 4-Amino-5-hydroxymethyl-2-methylpyrimidine diphosphate. Reaction R04509 (Deipr_2072), as in step 7 of module M00895.
(4) 4-Amino-5-hydroxymethyl-2-methylpyrimidine diphosphate + 4-Methyl-5-(2-phosphooxyethyl)thiazole <=> Thiamin monophosphate. 4-Amino-5-hydroxymethyl-2-methylpyrimidine diphosphate + 4-Methyl-5-(2-phosphooxyethyl)thiazole <=> Diphosphate + Thiamin monophosphate (R03223, EC 2.5.1.3). Catalysed by thiamine-phosphate pyrophosphorylase: Deipr_2076.

## Polyamine biosynthesis, arginine => agmatine => putrescine => spermidine (module M00133, partly present)
(1) L-Arginine <=> Agmatine. L-Arginine <=> Agmatine + CO2 (R00566, EC 4.1.1.19). Catalysed by arginine decarboxylase: Deipr_0597.
(2) Agmatine <=> Putrescine. Agmatine + H2O <=> Putrescine + Urea (R01157, EC 3.5.3.11). Catalysed by agmatinase: Deipr_2123.
(3) New starting compound: S-Adenosyl-L-methionine <=> S-Adenosylmethioninamine. Reaction R00178. No gene is listed for this step.
(4) S-Adenosylmethioninamine + Putrescine <=> Spermidine. Reaction R01920. No gene is listed for this step.

## Propanoyl-CoA metabolism, propanoyl-CoA => succinyl-CoA (module M00741, partly present)
(1) Propanoyl-CoA <=> (S)-Methylmalonyl-CoA. Reaction R01859. No gene is listed for this step.
(2) (S)-Methylmalonyl-CoA <=> (R)-Methylmalonyl-CoA. (R)-Methylmalonyl-CoA <=> (S)-Methylmalonyl-CoA (R02765, EC 5.1.99.1). Catalysed by methylmalonyl-CoA/ethylmalonyl-CoA epimerase: Deipr_0598.
(3) (R)-Methylmalonyl-CoA <=> Succinyl-CoA (R00833, EC 5.4.99.2). Catalysed by methylmalonyl-CoA mutase: Deipr_2012.

## Phosphatidylethanolamine (PE) biosynthesis, PA => PS => PE (module M00093, partly present)
(1) Phosphatidate <=> CDP-diacylglycerol. CTP + Phosphatidate <=> Diphosphate + CDP-diacylglycerol (R01799, EC 2.7.7.41). Catalysed by phosphatidate cytidylyltransferase: Deipr_0368.
(2) CDP-diacylglycerol <=> Phosphatidylserine. Reaction R01800. No gene is listed for this step.
(3) Phosphatidylserine <=> Phosphatidylethanolamine. Phosphatidylserine <=> Phosphatidylethanolamine + CO2 (R02055, EC 4.1.1.65). Catalysed by phosphatidylserine decarboxylase: Deipr_0728.

## Glycogen degradation, glycogen => glucose-6P (module M00855, partly present)
(1) Starch <=> D-Glucose 1-phosphate. Starch + Orthophosphate <=> Amylose + D-Glucose 1-phosphate (R02111, EC 2.4.1.1). Catalysed by glycogen phosphorylase: Deipr_0864; 4-alpha-glucanotransferase: Deipr_0830.
(2) D-Glucose 1-phosphate <=> D-Glucose 6-phosphate (R08639, EC 5.4.2.2). Catalysed by phosphoglucomutase: Deipr_1398.

## Further reactions
  Propenoyl-CoA <=> Propanoyl-CoA. Propanoyl-CoA + NADP+ <=> Propenoyl-CoA + NADPH + H+ (R00919, EC 1.3.1.-). Catalysed by acrylyl-CoA reductase (NADPH): Deipr_1000.
  3-Oxo-OPC8-CoA <=> OPC6-CoA. OPC6-CoA + Acetyl-CoA <=> CoA + 3-Oxo-OPC8-CoA (R07891, EC 2.3.1.16). Catalysed by acetyl-CoA acyltransferase: Deipr_0459.
  3-Oxo-OPC6-CoA <=> OPC4-CoA. OPC4-CoA + Acetyl-CoA <=> CoA + 3-Oxo-OPC6-CoA (R07895, EC 2.3.1.16). Catalysed by acetyl-CoA acyltransferase: Deipr_0459.
  3-Oxo-OPC4-CoA <=> (+)-7-Isojasmonic acid CoA. (+)-7-Isojasmonic acid CoA + Acetyl-CoA <=> CoA + 3-Oxo-OPC4-CoA (R07899, EC 2.3.1.16). Catalysed by acetyl-CoA acyltransferase: Deipr_0459.
  (2S)-Ethylmalonyl-CoA <=> (2R)-Ethylmalonyl-CoA (R09979, EC 5.1.99.1). Catalysed by methylmalonyl-CoA/ethylmalonyl-CoA epimerase: Deipr_0598.
  2-Oxoglutarate <=> L-Glutamate. L-Glutamate + NADP+ + H2O <=> 2-Oxoglutarate + Ammonia + NADPH + H+ (R00248, EC 1.4.1.13, 1.4.1.3). Catalysed by glutamate dehydrogenase (NAD(P)+): Deipr_0071, Deipr_0072; glutamate synthase (NADPH) large chain: Deipr_2013; glutamate synthase (NADPH) small chain: Deipr_2014.
  D-Erythrose 4-phosphate + Glycerone phosphate <=> Sedoheptulose 1,7-bisphosphate. Sedoheptulose 1,7-bisphosphate <=> Glycerone phosphate + D-Erythrose 4-phosphate (R01829, EC 4.1.2.13). Catalysed by fructose-bisphosphate aldolase, class II: Deipr_2020.
  L-Methionine <=> S-Adenosyl-L-methionine. Orthophosphate + Diphosphate + S-Adenosyl-L-methionine <=> ATP + L-Methionine + H2O (R00177, EC 2.5.1.6). Catalysed by S-adenosylmethionine synthetase: Deipr_1600.
  5'-Methylthioadenosine <=> 5-Methylthio-D-ribose. 5'-Methylthioadenosine + H2O <=> Adenine + 5-Methylthio-D-ribose (R01401, EC 3.2.2.9). Catalysed by adenosylhomocysteine nucleosidase: Deipr_0915.
  5'-Methylthioadenosine <=> S-Methyl-5-thio-D-ribose 1-phosphate. 5'-Methylthioadenosine + Orthophosphate <=> Adenine + S-Methyl-5-thio-D-ribose 1-phosphate (R01402, EC 2.4.2.28). Catalysed by purine-nucleoside/S-methyl-5'-thioadenosine phosphorylase / adenosine deaminase: Deipr_1316.
  Cobyrinate <=> Cob(II)yrinate a,c diamide. Cobyrinate + 2 L-Glutamine + 2 ATP + 2 H2O <=> Cob(II)yrinate a,c diamide + 2 L-Glutamate + 2 ADP + 2 Orthophosphate (R05815, EC 6.3.5.11). Catalysed by cobyrinic acid a,c-diamide synthase: Deipr_2604.
  15-cis-Phytoene <=> all-trans-Phytofluene. 15-cis-Phytoene + Acceptor <=> all-trans-Phytofluene + Reduced acceptor (R09692, EC 1.3.99.28, 1.3.99.29, 1.3.99.31). Catalysed by phytoene desaturase: Deipr_1389.
  all-trans-Phytofluene <=> all-trans-zeta-Carotene. all-trans-Phytofluene + Acceptor <=> all-trans-zeta-Carotene + Reduced acceptor (R04787, EC 1.3.99.28, 1.3.99.29, 1.3.99.31). Catalysed by phytoene desaturase: Deipr_1389.
  all-trans-zeta-Carotene <=> all-trans-Neurosporene. all-trans-zeta-Carotene + Reduced acceptor + Oxygen <=> all-trans-Neurosporene + 2 H2O + Acceptor (R04798, EC 1.3.99.26, 1.3.99.28, 1.3.99.31). Catalysed by phytoene desaturase: Deipr_1389.
  all-trans-Neurosporene <=> Lycopene. all-trans-Neurosporene + Reduced acceptor + Oxygen <=> Lycopene + Acceptor + 2 H2O (R04800, EC 1.3.99.26, 1.3.99.31). Catalysed by phytoene desaturase: Deipr_1389.
  trans-Anhydromevalonate 5-phosphate <=> Isopentenyl phosphate. trans-Anhydromevalonate 5-phosphate <=> Isopentenyl phosphate + CO2 (R12895, EC 4.1.1.126). Catalysed by flavin prenyltransferase: Deipr_1626.
  5-Oxopentanoate <=> Glutarate. 5-Oxopentanoate + NAD+ + H2O <=> Glutarate + NADH + H+ (R02401, EC 1.2.1.20). Catalysed by succinate-semialdehyde dehydrogenase / glutarate-semialdehyde dehydrogenase: Deipr_2256.
  Glutaryl-CoA <=> Crotonoyl-CoA. Glutaryl-CoA + Electron-transferring flavoprotein <=> Crotonoyl-CoA + Reduced electron-transferring flavoprotein + CO2 (R02488, EC 1.3.8.6). Catalysed by glutaryl-CoA dehydrogenase: Deipr_0348, Deipr_2207.
  1,4-Dihydroxy-2-naphthoyl-CoA <=> 1,4-Dihydroxy-2-naphthoate. 1,4-Dihydroxy-2-naphthoyl-CoA + H2O <=> 1,4-Dihydroxy-2-naphthoate + CoA (R07262, EC 3.1.2.28). Catalysed by 1,4-dihydroxy-2-naphthoyl-CoA hydrolase: Deipr_0151.
  L-2-Aminoadipate <=> 2-Oxoadipate. L-2-Aminoadipate + 2-Oxoglutarate <=> 2-Oxoadipate + L-Glutamate (R01939, EC 2.6.1.39). Catalysed by 2-aminoadipate transaminase: Deipr_0213, Deipr_1359, Deipr_1999.
  Hydrogenobyrinate <=> Hydrogenobyrinate a,c diamide. Hydrogenobyrinate + 2 L-Glutamine + 2 ATP + 2 H2O <=> Hydrogenobyrinate a,c diamide + 2 Orthophosphate + 2 L-Glutamate + 2 ADP (R05224, EC 6.3.5.9). Catalysed by cobyrinic acid a,c-diamide synthase: Deipr_2604.
  D-Glycerate <=> 2-Phospho-D-glycerate. D-Glycerate + ATP <=> 2-Phospho-D-glycerate + ADP (R08572, EC 2.7.1.165). Catalysed by glycerate 2-kinase: Deipr_2522.
  Glycolate + Oxygen <=> Glyoxylate + Hydrogen peroxide (R00475, EC 1.1.3.15). Catalysed by glycolate dehydrogenase FAD-linked subunit: Deipr_2041; glycolate dehydrogenase iron-sulfur subunit: Deipr_2040.
  Glyoxylate + L-Glutamate <=> 2-Oxoglutarate + Glycine. Glycine + 2-Oxoglutarate <=> Glyoxylate + L-Glutamate (R00372, EC 2.6.1.-). Catalysed by 2-aminoadipate transaminase: Deipr_0213, Deipr_1359, Deipr_1999.
  Glyoxylate <=> Glycine. L-Alanine + Glyoxylate <=> Pyruvate + Glycine (R00369, EC 2.6.1.-). Catalysed by 2-aminoadipate transaminase: Deipr_0213, Deipr_1359, Deipr_1999.
  Uridine <=> alpha-D-Ribose 1-phosphate. Uridine + Orthophosphate <=> Uracil + alpha-D-Ribose 1-phosphate (R01876, EC 2.4.2.2). Catalysed by pyrimidine-nucleoside phosphorylase: Deipr_1631.
  Demethylmenaquinol <=> Menaquinol. Demethylmenaquinol + S-Adenosyl-L-methionine <=> Menaquinol + S-Adenosyl-L-homocysteine (R09736, EC 2.1.1.163). Catalysed by demethylmenaquinone methyltransferase / 2-methoxy-6-polyprenyl-1,4-benzoquinol methylase: Deipr_1995.
  4-Hydroxybenzoate + all-trans-Polyprenyl diphosphate <=> 4-Hydroxy-3-polyprenylbenzoate. all-trans-Polyprenyl diphosphate + 4-Hydroxybenzoate <=> 4-Hydroxy-3-polyprenylbenzoate + Diphosphate (R05000, EC 2.5.1.39). Catalysed by 4-hydroxybenzoate polyprenyltransferase: Deipr_1500.
  4-Hydroxy-3-polyprenylbenzoate <=> 2-Polyprenylphenol. 2-Polyprenylphenol + CO2 <=> 4-Hydroxy-3-polyprenylbenzoate (R04985, EC 4.1.1.98). Catalysed by 4-hydroxy-3-polyprenylbenzoate decarboxylase: Deipr_0378; flavin prenyltransferase: Deipr_1626.
  2-Methoxy-6-all-trans-polyprenyl-1,4-benzoquinol <=> 5-Methoxy-2-methyl-3-(all-trans-polyprenyl)benzene-1,4-diol. S-Adenosyl-L-methionine + 2-Methoxy-6-all-trans-polyprenyl-1,4-benzoquinol <=> S-Adenosyl-L-homocysteine + 5-Methoxy-2-methyl-3-(all-trans-polyprenyl)benzene-1,4-diol (R09737, EC 2.1.1.201). Catalysed by demethylmenaquinone methyltransferase / 2-methoxy-6-polyprenyl-1,4-benzoquinol methylase: Deipr_1995.
  trans-Cinnamate <=> cis-3-(3-Carboxyethenyl)-3,5-cyclohexadiene-1,2-diol. trans-Cinnamate + Oxygen + NADH + H+ <=> cis-3-(3-Carboxyethenyl)-3,5-cyclohexadiene-1,2-diol + NAD+ (R06783, EC 1.14.12.19). Catalysed by 3-phenylpropionate/trans-cinnamate dioxygenase ferredoxin component: Deipr_0604.
  2-(1,2-Epoxy-1,2-dihydrophenyl)acetyl-CoA <=> 2-Oxepin-2(3H)-ylideneacetyl-CoA (R09837, EC 5.3.3.18). Catalysed by 2-(1,2-epoxy-1,2-dihydrophenyl)acetyl-CoA isomerase: Deipr_0297.
  3-Oxo-5,6-dehydrosuberyl-CoA <=> 5-Carboxy-2-pentenoyl-CoA. 3-Oxo-5,6-dehydrosuberyl-CoA + CoA <=> 5-Carboxy-2-pentenoyl-CoA + Acetyl-CoA (R09839, EC 2.3.1.223). Catalysed by 2-(1,2-epoxy-1,2-dihydrophenyl)acetyl-CoA isomerase: Deipr_0297.
  (3S)-3-Hydroxyadipyl-CoA <=> 3-Oxoadipyl-CoA. (3S)-3-Hydroxyadipyl-CoA + NAD+ <=> 3-Oxoadipyl-CoA + NADH + H+ (R06941, EC 1.1.1.157). Catalysed by 3-hydroxybutyryl-CoA dehydrogenase: Deipr_0673, Deipr_1309.
  3-Oxoadipyl-CoA <=> Succinyl-CoA. Succinyl-CoA + Acetyl-CoA <=> CoA + 3-Oxoadipyl-CoA (R00829, EC 2.3.1.16). Catalysed by acetyl-CoA acyltransferase: Deipr_0459.
  (2S,3R)-3-Hydroxybutane-1,2,3-tricarboxylate <=> Succinate. (2S,3R)-3-Hydroxybutane-1,2,3-tricarboxylate <=> Pyruvate + Succinate (R00409, EC 4.1.3.30). Catalysed by isocitrate/methylisocitrate lyase: Deipr_1529.
  Anthraniloyl-CoA <=> 2-Methylquinolin-4-ol. Anthraniloyl-CoA + 2 Malonyl-CoA <=> 2-Methylquinolin-4-ol + 3 CO2 + 3 CoA (R12049, EC 2.3.1.-). Catalysed by acyl carrier protein: Deipr_1796.
  Indoleglycerol phosphate <=> Indole. Indoleglycerol phosphate <=> Indole + D-Glyceraldehyde 3-phosphate (R02340, EC 4.2.1.20). Catalysed by tryptophan synthase alpha chain: Deipr_2105; tryptophan synthase beta chain: Deipr_2106.
  Acetate <=> Acetyl-CoA. ATP + Acetate + CoA <=> AMP + Diphosphate + Acetyl-CoA (R00235, EC 6.2.1.1). Catalysed by acetyl-CoA synthetase: Deipr_0606, Deipr_1344, Deipr_1530.
  L-Gulonate <=> L-Gulono-1,4-lactone. L-Gulono-1,4-lactone + H2O <=> L-Gulonate (R02933, EC 3.1.1.17). Catalysed by gluconolactonase: Deipr_1757.
  2-Oxo-3-hydroxy-4-phosphobutanoate <=> O-Phospho-4-hydroxy-L-threonine. O-Phospho-4-hydroxy-L-threonine + 2-Oxoglutarate <=> 2-Oxo-3-hydroxy-4-phosphobutanoate + L-Glutamate (R05085, EC 2.6.1.52). Catalysed by phosphoserine aminotransferase: Deipr_2556.
  Pyridoxine phosphate <=> Pyridoxal phosphate. Pyridoxine phosphate + Oxygen <=> Hydrogen peroxide + Pyridoxal phosphate (R00278, EC 1.4.3.5). Catalysed by pyridoxamine 5'-phosphate oxidase: Deipr_1033, Deipr_2663.
  Thiamin monophosphate <=> Thiamine. Thiamin monophosphate + H2O <=> Thiamine + Orthophosphate (R02135, EC 3.1.3.100). Catalysed by ribosome biogenesis GTPase / thiamine phosphate phosphatase: Deipr_2134.
  Thiamine <=> Thiamin diphosphate. ATP + Thiamine <=> AMP + Thiamin diphosphate (R00619, EC 2.7.6.2). Catalysed by thiamine pyrophosphokinase: Deipr_1122.
  L-Threonine <=> 2-Oxobutanoate. L-Threonine <=> 2-Oxobutanoate + Ammonia (R00996, EC 4.3.1.19). Catalysed by threonine dehydratase: Deipr_0367.
  S-Adenosyl-L-homocysteine <=> S-Ribosyl-L-homocysteine. S-Adenosyl-L-homocysteine + H2O <=> S-Ribosyl-L-homocysteine + Adenine (R00194, EC 3.2.2.9). Catalysed by adenosylhomocysteine nucleosidase: Deipr_0915.
  7,8-Dihydroneopterin 3'-triphosphate <=> 6-Pyruvoyltetrahydropterin. 7,8-Dihydroneopterin 3'-triphosphate <=> 6-Pyruvoyltetrahydropterin + Triphosphate (R04286, EC 4.2.3.12). Catalysed by 6-pyruvoyltetrahydropterin/6-carboxytetrahydropterin synthase: Deipr_1261.
  L-Serine <=> O-Acetyl-L-serine. L-Serine + Acetyl-CoA <=> O-Acetyl-L-serine + CoA (R00586, EC 2.3.1.30). Catalysed by serine O-acetyltransferase: Deipr_2244.
  Ammonia <=> L-Glutamine. ATP + L-Glutamate + Ammonia <=> ADP + Orthophosphate + L-Glutamine (R00253, EC 6.3.1.2). Catalysed by glutamine synthetase: Deipr_0851.
  (2R)-O-Phospho-3-sulfolactate <=> (2R)-3-Sulfolactate. (2R)-O-Phospho-3-sulfolactate + H2O <=> (2R)-3-Sulfolactate + Orthophosphate (R05789, EC 3.1.3.71). Catalysed by 2-phosphosulfolactate phosphatase: Deipr_2016.
  (2R)-3-Sulfolactate <=> 3-Sulfopyruvate. (2R)-3-Sulfolactate + NAD+ <=> 3-Sulfopyruvate + NADH + H+ (R07136, EC 1.1.1.37). Catalysed by malate dehydrogenase: Deipr_0097.
  L-Arginine <=> L-Ornithine + Urea. L-Arginine + H2O <=> L-Ornithine + Urea (R00551, EC 3.5.3.1). Catalysed by arginase: Deipr_0453.
  Acetoacetate <=> (R)-3-Hydroxybutanoate. (R)-3-Hydroxybutanoate + NAD+ <=> Acetoacetate + NADH + H+ (R01361, EC 1.1.1.30). Catalysed by 3-hydroxybutyrate dehydrogenase: Deipr_2188.
  (Z)-3-Ureidoacrylate peracid <=> (Z)-3-Peroxyaminoacrylate. (Z)-3-Ureidoacrylate peracid + H2O <=> (Z)-3-Peroxyaminoacrylate + Carbamate (R09947, EC 3.5.1.110). Catalysed by ureidoacrylate peracid hydrolase: Deipr_2199.
  L-Serine <=> Pyruvate. L-Serine <=> Pyruvate + Ammonia (R00220, EC 4.3.1.17, 4.3.1.19). Catalysed by L-serine dehydratase: Deipr_1828, Deipr_1829; threonine dehydratase: Deipr_0367.
  D-Glucose 1-phosphate <=> dTDP-glucose. dTTP + D-Glucose 1-phosphate <=> Diphosphate + dTDP-glucose (R02328, EC 2.7.7.24). Catalysed by glucose-1-phosphate thymidylyltransferase: Deipr_0047.
  Decaprenol phosphate + UDP-N-acetyl-D-glucosamine <=> GlcNAc-pyrophosphoryldecaprenol. UDP-N-acetyl-D-glucosamine + Decaprenol phosphate <=> UMP + GlcNAc-pyrophosphoryldecaprenol (R12075, EC 2.7.8.35). Catalysed by UDP-GlcNAc:undecaprenyl-phosphate/decaprenyl-phosphate GlcNAc-1-phosphate transferase: Deipr_0904.
  1D-myo-Inositol 3-phosphate <=> myo-Inositol. 1D-myo-Inositol 3-phosphate + H2O <=> myo-Inositol + Orthophosphate (R01187, EC 3.1.3.25). Catalysed by myo-inositol-1(or 4)-monophosphatase: Deipr_0977.
  N-Acetylputrescine <=> N4-Acetylaminobutanal. N-Acetylputrescine + H2O + Oxygen <=> N4-Acetylaminobutanal + Ammonia + Hydrogen peroxide (R04025, EC 1.4.3.4). Catalysed by monoamine oxidase: Deipr_2240.
  2-Oxo-2,3-dihydrofuran-5-acetate <=> 3-Oxoadipate. 2-Oxo-2,3-dihydrofuran-5-acetate + H2O <=> 3-Oxoadipate (R02991, EC 3.1.1.24). Catalysed by 3-oxoadipate enol-lactonase: Deipr_0699.
  1-Acyl-sn-glycerol 3-phosphate <=> Phosphatidate. Phosphatidate + CoA <=> 1-Acyl-sn-glycerol 3-phosphate + Acyl-CoA (R02241, EC 2.3.1.51). Catalysed by 1-acyl-sn-glycerol-3-phosphate acyltransferase: Deipr_1870.
  cis-4-Hydroxy-D-proline <=> 1-Pyrroline-4-hydroxy-2-carboxylate. cis-4-Hydroxy-D-proline + Acceptor <=> 1-Pyrroline-4-hydroxy-2-carboxylate + Reduced acceptor (R11428, EC 1.5.99.-). Catalysed by D-hydroxyproline dehydrogenase subunit beta: Deipr_0591.
  3-(Methylthio)propanoyl-CoA <=> 3-(Methylthio)acryloyl-CoA. 3-(Methylthio)propanoyl-CoA + Acceptor <=> 3-(Methylthio)acryloyl-CoA + Reduced acceptor (R11130, EC 1.3.99.41). Catalysed by 3-(methylsulfanyl)propanoyl-CoA dehydrogenase: Deipr_1728.
  Succinate semialdehyde <=> Succinate. Succinate semialdehyde + NAD+ + H2O <=> Succinate + NADH + H+ (R00713, EC 1.2.1.16). Catalysed by succinate-semialdehyde dehydrogenase / glutarate-semialdehyde dehydrogenase: Deipr_2256.
  Succinate semialdehyde <=> Succinate. Succinate semialdehyde + NADP+ + H2O <=> Succinate + NADPH + H+ (R00714, EC 1.2.1.16, 1.2.1.79). Catalysed by succinate-semialdehyde dehydrogenase / glutarate-semialdehyde dehydrogenase: Deipr_2256.
  1-Acylglycerol <=> Glycerol. 1-Acylglycerol + H2O <=> Glycerol + Fatty acid (R01351, EC 3.1.1.23). Catalysed by acylglycerol lipase: Deipr_1395.
  alpha-D-Glucose 6-phosphate <=> D-Glucose 1-phosphate. D-Glucose 1-phosphate <=> alpha-D-Glucose 6-phosphate (R00959, EC 5.4.2.2). Catalysed by phosphoglucomutase: Deipr_1398.
  L-Ornithine <=> D-Ornithine (R00672, EC 5.1.1.12). Catalysed by ornithine racemase: Deipr_1903.
  L-Arogenate <=> L-Phenylalanine. L-Arogenate <=> L-Phenylalanine + H2O + CO2 (R00691, EC 4.2.1.51). Catalysed by chorismate mutase / prephenate dehydratase: Deipr_0356.
  L-Glutamate 5-semialdehyde <=> L-Glutamate. L-Glutamate 5-semialdehyde + NADP+ + H2O <=> L-Glutamate + NADPH + H+ (R13148, EC 1.2.1.88). Catalysed by 1-pyrroline-5-carboxylate dehydrogenase: Deipr_1835.
  UDP-N-acetyl-alpha-D-glucosamine <=> UDP-N-acetyl-D-mannosamine (R00420, EC 5.1.3.14). Catalysed by UDP-N-acetylglucosamine 2-epimerase (non-hydrolysing): Deipr_0905.
  Hexadecanoic acid <=> Palmitoyl-CoA. ATP + Hexadecanoic acid + CoA <=> AMP + Palmitoyl-CoA + Diphosphate (R01280, EC 6.2.1.3). Catalysed by long-chain-fatty-acid---CoA ligase: Deipr_0848.
  D-Ribose 5-phosphate <=> 5-Phospho-alpha-D-ribose 1-diphosphate. ATP + D-Ribose 5-phosphate <=> AMP + 5-Phospho-alpha-D-ribose 1-diphosphate (R01049, EC 2.7.6.1). Catalysed by ribose-phosphate pyrophosphokinase: Deipr_0601.
  D-Ribose 5-phosphate + D-Glyceraldehyde 3-phosphate + L-Glutamine <=> Pyridoxal phosphate. D-Ribose 5-phosphate + D-Glyceraldehyde 3-phosphate + L-Glutamine <=> Pyridoxal phosphate + L-Glutamate + 3 H2O + Orthophosphate (R10089, EC 4.3.3.6). Catalysed by pyridoxal 5'-phosphate synthase pdxS subunit: Deipr_0165; pyridoxal 5'-phosphate synthase pdxT subunit: Deipr_0166.
  2-Oxoadipate <=> Glutaryl-CoA. 2-Oxoadipate + CoA + NAD+ <=> Glutaryl-CoA + CO2 + NADH + H+ (R01933, EC 1.2.1.-). Catalysed by dihydrolipoyl dehydrogenase: Deipr_0027, Deipr_2271; 2-oxoglutarate dehydrogenase E2 component (dihydrolipoamide succinyltransferase): Deipr_1754.
  Malonyl-[acyl-carrier protein] + Hexadecanoyl-[acp] <=> 3-Oxostearoyl-[acp]. Hexadecanoyl-[acp] + Malonyl-[acyl-carrier protein] <=> 3-Oxostearoyl-[acp] + Acyl-carrier protein + CO2 (R07762, EC 2.3.1.179). Catalysed by 3-oxoacyl-[acyl-carrier-protein] synthase II: Deipr_1795.
  3-Oxostearoyl-[acp] <=> (3R)-3-Hydroxyoctadecanoyl-[acyl-carrier protein]. 3-Oxostearoyl-[acp] + NADPH + H+ <=> (3R)-3-Hydroxyoctadecanoyl-[acyl-carrier protein] + NADP+ (R07763, EC 1.1.1.100). Catalysed by 3-oxoacyl-[acyl-carrier protein] reductase: Deipr_0787, Deipr_1797, Deipr_2219, Deipr_2662.
  (3R)-3-Hydroxyoctadecanoyl-[acyl-carrier protein] <=> (2E)-Octadecenoyl-[acp]. (3R)-3-Hydroxyoctadecanoyl-[acyl-carrier protein] <=> (2E)-Octadecenoyl-[acp] + H2O (R07764, EC 2.3.1.-, 4.2.1.-). Catalysed by 3-hydroxyacyl-[acyl-carrier-protein] dehydratase: Deipr_0543.
  (2E)-Octadecenoyl-[acp] <=> Octadecanoyl-[acyl-carrier protein]. (2E)-Octadecenoyl-[acp] + NADH + H+ <=> Octadecanoyl-[acyl-carrier protein] + NAD+ (R07765, EC 1.3.1.9). Catalysed by enoyl-[acyl-carrier protein] reductase I: Deipr_1317.
  Octanoic acid <=> [Lipoyl-carrier protein E2]-N6-octanoyl-L-lysine. ATP + Octanoic acid + Lipoyl-carrier protein E2 <=> [Lipoyl-carrier protein E2]-N6-octanoyl-L-lysine + AMP + Diphosphate (R12429, EC 6.3.1.20). Catalysed by lipoate---protein ligase: Deipr_1453.
  CoA <=> Acyl-carrier protein. CoA + Apo-[acyl-carrier protein] <=> Adenosine 3',5'-bisphosphate + Acyl-carrier protein (R01625, EC 2.7.8.7). Catalysed by holo-[acyl-carrier protein] synthase: Deipr_2242.
  Acetoacetyl-CoA <=> Acetoacetate. Succinyl-CoA + Acetoacetate <=> Succinate + Acetoacetyl-CoA (R00410, EC 2.8.3.5). Catalysed by 3-oxoacid CoA-transferase subunit A: Deipr_1218; 3-oxoacid CoA-transferase subunit B: Deipr_1219.
  Acetoacetyl-CoA <=> (S)-3-Hydroxybutanoyl-CoA. (S)-3-Hydroxybutanoyl-CoA + NADP+ <=> Acetoacetyl-CoA + NADPH + H+ (R01976, EC 1.1.1.157). Catalysed by 3-hydroxybutyryl-CoA dehydrogenase: Deipr_0673, Deipr_1309.
  Propanoyl-CoA <=> Propanoyl phosphate. Propanoyl-CoA + Orthophosphate <=> Propanoyl phosphate + CoA (R00921, EC 2.3.1.8). Catalysed by phosphate acetyltransferase: Deipr_0245.
  Propanoyl-CoA <=> 2-Methylacetoacetyl-CoA. Propanoyl-CoA + Acetyl-CoA <=> CoA + 2-Methylacetoacetyl-CoA (R00927, EC 2.3.1.16). Catalysed by acetyl-CoA acyltransferase: Deipr_0459.
  Propanoyl-CoA <=> Enzyme N6-(S-propyldihydrolipoyl)lysine. Propanoyl-CoA + Enzyme N6-(dihydrolipoyl)lysine <=> CoA + Enzyme N6-(S-propyldihydrolipoyl)lysine (R10998, EC 2.3.1.168). Catalysed by 2-oxoisovalerate dehydrogenase E2 component (dihydrolipoyl transacylase): Deipr_1970.
  L-Glutamate <=> L-Glutamine. L-Glutamine + H2O <=> L-Glutamate + Ammonia (R00256, EC 3.5.1.2, 6.3.5.5). Catalysed by carbamoyl-phosphate synthase large subunit: Deipr_0524; carbamoyl-phosphate synthase small subunit: Deipr_0218; phosphoribosylformylglycinamidine synthase subunit PurQ / glutaminase: Deipr_0192.
  L-Glutamate <=> D-Glutamate (R00260, EC 5.1.1.3). Catalysed by glutamate racemase: Deipr_1411, Deipr_1959.
  2-Oxoglutarate <=> L-Glutamate. 2 L-Glutamate + NADP+ <=> L-Glutamine + 2-Oxoglutarate + NADPH + H+ (R00114, EC 1.4.1.13). Catalysed by glutamate synthase (NADPH) large chain: Deipr_2013; glutamate synthase (NADPH) small chain: Deipr_2014.
  L-Glutamate <=> (S)-1-Pyrroline-5-carboxylate. (S)-1-Pyrroline-5-carboxylate + NAD+ + 2 H2O <=> L-Glutamate + NADH + H+ (R00707, EC 1.2.1.88). Catalysed by 1-pyrroline-5-carboxylate dehydrogenase: Deipr_1835.
  2-Oxoglutarate <=> L-Glutamate. L-Glutamate + NAD+ + H2O <=> 2-Oxoglutarate + Ammonia + NADH + H+ (R00243, EC 1.4.1.3). Catalysed by glutamate dehydrogenase (NAD(P)+): Deipr_0071, Deipr_0072.
  L-erythro-4-Hydroxyglutamate <=> L-1-Pyrroline-3-hydroxy-5-carboxylate. L-1-Pyrroline-3-hydroxy-5-carboxylate + NAD+ + 2 H2O <=> L-erythro-4-Hydroxyglutamate + NADH + H+ (R04444, EC 1.2.1.88). Catalysed by 1-pyrroline-5-carboxylate dehydrogenase: Deipr_1835.
  L-erythro-4-Hydroxyglutamate <=> L-1-Pyrroline-3-hydroxy-5-carboxylate. L-1-Pyrroline-3-hydroxy-5-carboxylate + NADP+ + 2 H2O <=> L-erythro-4-Hydroxyglutamate + NADPH + H+ (R04445, EC 1.2.1.88). Catalysed by 1-pyrroline-5-carboxylate dehydrogenase: Deipr_1835.
  L-erythro-4-Hydroxyglutamate <=> L-4-Hydroxyglutamate semialdehyde. L-erythro-4-Hydroxyglutamate + NADH + H+ <=> L-4-Hydroxyglutamate semialdehyde + NAD+ + H2O (R05051, EC 1.2.1.88). Catalysed by 1-pyrroline-5-carboxylate dehydrogenase: Deipr_1835.
  Glyoxylate <=> Glycolate. Glycolate + Acceptor <=> Glyoxylate + Reduced acceptor (R00476, EC 1.1.99.14). Catalysed by glycolate dehydrogenase FAD-linked subunit: Deipr_2041; glycolate dehydrogenase iron-sulfur subunit: Deipr_2040.
  Pyridoxine <=> Pyridoxine phosphate. ATP + Pyridoxine <=> ADP + Pyridoxine phosphate (R01909, EC 2.7.1.35). Catalysed by pyridoxine kinase: Deipr_0020.
  Glycine <=> L-2-Amino-3-oxobutanoic acid. Acetyl-CoA + Glycine <=> CoA + L-2-Amino-3-oxobutanoic acid (R00371, EC 2.3.1.29). Catalysed by glycine C-acetyltransferase: Deipr_1996.
  L-Threonine <=> L-2-Amino-3-oxobutanoic acid. L-Threonine + NAD+ <=> L-2-Amino-3-oxobutanoic acid + NADH + H+ (R01465, EC 1.1.1.103). Catalysed by threonine 3-dehydrogenase: Deipr_0611.
  Acetate <=> Acetyl adenylate. ATP + Acetate <=> Diphosphate + Acetyl adenylate (R00316, EC 6.2.1.1). Catalysed by acetyl-CoA synthetase: Deipr_0606, Deipr_1344, Deipr_1530.
  Acetyl adenylate <=> Acetyl-CoA. Acetyl adenylate + CoA <=> AMP + Acetyl-CoA (R00236, EC 6.2.1.1). Catalysed by acetyl-CoA synthetase: Deipr_0606, Deipr_1344, Deipr_1530.
  Pyruvate <=> (R)-Lactate. (R)-Lactate + 2 Ferricytochrome c <=> Pyruvate + 2 Ferrocytochrome c + 2 H+ (R00197, EC 1.1.2.4). Catalysed by D-lactate dehydrogenase (cytochrome): Deipr_0473.
